AGORA2 Salmonella enterica subsp enterica serovar Schwarzengrund str CVM19633: Vitamin B2 metabolism
Organism: Salmonella enterica subsp enterica serovar Schwarzengrund str CVM19633
15 reactions and 17 genes.

- D-ribulose 5-phosphate(2-) -> 3,4-dihydroxy-2-butanone 4-phosphate + Formate + H+ in the cytosol. 3,4-Dihydroxy-2-butanone-4-phosphate synthase (EC 4.1.99.12), encoded by 439843.8.3399_6.peg.
- 4-(1-D-Ribitylamino)-5-aminouracil + 3,4-dihydroxy-2-butanone 4-phosphate -> 6,7-Dimethyl-8-(1-D-ribityl)lumazine + 2 H2O + phosphate in the cytosol. riboflavin synthase (EC 2.5.1.9), encoded by 439843.8.578_8.peg.
- 2 6,7-Dimethyl-8-(1-D-ribityl)lumazine -> 4-(1-D-Ribitylamino)-5-aminouracil + Riboflavin in the cytosol. riboflavin synthase (EC 2.5.1.9), encoded by 439843.8.1600_10.peg.
- CTP + Riboflavin <-> CDP + FMN + H+ in the cytosol. CTP:riboflavin 5-phosphotransferase, encoded by WP_000706462.1.
- FMN + H2O -> phosphate + Riboflavin in the cytosol. Acid Phosphatase (FMN) (EC 3.1.3.2), encoded by WP_000985571.1 or WP_000217907.1.
- ATP + Riboflavin -> ADP + FMN + H+ in the cytosol. Riboflavin Kinase (EC 2.7.1.26), encoded by 439843.8.172_19_17.peg.
- ATP + FMN + H+ -> FAD + Diphosphate in the cytosol. FMN Adenylyltransferase (EC 2.7.7.2), encoded by 439843.8.172_19_17.peg.
- 2,5-Diamino-6-(ribosylamino)-4-(3H)-pyrimidinone 5-phosphate + H2O + H+ -> 5-Amino-6-(5-phosphoribosylamino)uracil + Ammonium in the cytosol. diaminohydroxyphosphoribosylaminopryrimidine deaminase (25drapp) (EC 3.5.4.26), encoded by 439843.8.577_2_5.peg.
- 5-Amino-6-(5-phosphoribosylamino)uracil + H+ + NADPH -> 5-Amino-6-(5-phosphoribitylamino)uracil + NADP+ in the cytosol. 5-amino-6-(5-phosphoribosylamino)uracil reductase (EC 1.1.1.193), encoded by 439843.8.577_2_5.peg.
- 5-Amino-6-(5-phosphoribitylamino)uracil + H2O -> 4-(1-D-Ribitylamino)-5-aminouracil + phosphate in the cytosol. pyrimidine phosphatase (EC 3.1.3.-), no gene assigned.
- 4 Fe2+ + 4 H+ + O2 -> 4 Fe3+ + 2 H2O in the cytosol. Ferroxidase (EC 1.16.3.1), encoded by SESB_RS09610.
- GTP + 3 H2O -> 2,5-Diamino-6-hydroxy-4-(5-phosphoribosylamino)-pyrimidine + Formate + 2 H+ + Diphosphate in the cytosol. GTP cyclohydrolase II (EC 3.5.4.25), encoded by 439843.8.1918.peg.
- 2,5-Diamino-6-hydroxy-4-(5-phosphoribosylamino)-pyrimidine + H2O + H+ -> 5-Amino-6-(5-phosphoribosylamino)uracil + Ammonium in the cytosol. diaminohydroxyphosphoribosylaminopyrimidine deaminase (EC 3.5.4.26), encoded by SESB_RS12895 and SESB_RS12895.
- ATP + GTP -> AMP + Guanosine 3-diphosphate 5-triphosphate + H+ in the cytosol. GTP diphosphokinase (EC 2.7.6.5), encoded by SESB_RS06270 or SESB_RS03575.
- H2O + NMN -> phosphate + N-Ribosylnicotinamide in the cytosol. 5-Nucleotidase (dTMP) (EC 3.1.3.35, 3.1.3.5, 3.1.3.89), encoded by (SESB_RS13805 or SESB_RS01050 or SESB_RS19450) or SESB_RS10395.